Fructose and mannose metabolism in Listeria grayi DSM 20601
Subsystem of Listeria_grayi_DSM_20601 (opencobra/cobratoolbox), a genome-scale metabolic model of Listeria grayi DSM 20601. It holds 8 reactions and 5 genes.

1. D-Fructose 1-Phosphate D-Glyceraldehyde-3-Phosphate-Lyase, EC 4.1.2.13
   D-Fructose 1-phosphate <=> Dihydroxyacetone phosphate + D-Glyceraldehyde  (cytosol)
   Genes: 525367.9.peg.2161

2. Rhamnulose-1-phosphate aldolase, EC 4.1.2.19
   L-Rhamnulose 1-phosphate <=> Dihydroxyacetone phosphate + (S)-lactaldehyde  (cytosol)

3. Hexokinase (D-Fructose:ATP), EC 2.7.1.1, 2.7.1.4
   ATP + D-Fructose => ADP + D-Fructose 6-phosphate + H+  (cytosol)
   Genes: 525367.9.peg.1570

4. D-Fructose-6-phosphate D-erythrose-4-phosphate-lyase
   D-Fructose 6-phosphate + phosphate => Acetyl phosphate + D-Erythrose 4-phosphate + H2O  (cytosol)
   Genes: 525367.9.peg.1240

5. mannitol-1-phosphate 5-dehydrogenase, EC 1.1.1.17
   D-Mannitol 1-phosphate + NAD+ <=> D-Fructose 6-phosphate + H+ + NADH  (cytosol)
   Genes: 525367.9.peg.2018

6. Mannose-6-Phosphate Isomerase, EC 5.3.1.8
   D-Mannose 6-phosphate <=> D-Fructose 6-phosphate  (cytosol)
   Genes: 525367.9.peg.867

7. L-rhamnose isomerase, EC 5.3.1.14
   L-Rhamnose <=> L-Rhamnulose  (cytosol)

8. rhamnulokinase, EC 2.7.1.5
   ATP + L-Rhamnulose => ADP + H+ + L-Rhamnulose 1-phosphate  (cytosol)